D-Alanine metabolism in Paenibacillus mucilaginosus K02
Subsystem of Path2Models BMID000000142452, a genome-scale metabolic model of Paenibacillus mucilaginosus K02. It holds 3 reactions and 4 genes.
The model assigns no subsystems; reactions are grouped by the KEGG pathway of their KEGG reaction, so a group may be only a fragment of its pathway. Arrows are two-way because the pipeline did not curate directions.

- H(+) + D-alanyl-D-alanine + ADP + phosphate <=> 2 D-alanine zwitterion + ATP in the intracellular. D-alanine:D-alanine ligase (ADP-forming) (EC 6.3.2.4), encoded by B2K_02510. KEGG R01150.
- pyruvate + D-glutamate <=> D-alanine zwitterion + 2-oxoglutarate in the intracellular. D-Alanine:2-oxoglutarate aminotransferase (EC 2.6.1.21), encoded by B2K_10090. KEGG R01148.
- D-alanine zwitterion <=> L-alanine zwitterion in the intracellular. alanine racemase (EC 5.1.1.1), encoded by B2K_02900 or B2K_18075. KEGG R00401.

Genes: B2K_02510, B2K_10090, B2K_02900, B2K_18075